SRR9219983.asm1 (Gibbons-Lab/2021_microbiome_course_data): Transport, solvent extrusion
Organism: an organism or community that the file does not name
15 reactions and 2 genes.
The model file names no subsystems; reactions are grouped by the subsystem or pathway that their identifiers have in BiGG, VMH, KEGG or MetaCyc, so a group may be only a fragment of its pathway.

1. Ampicilin  transport out via proton antiport TtgABC system  periplasmexternal (APCt6)
   Ampicillin [periplasm] + H+ [periplasm] => Ampicillin [extracellular space] + H+ [cytosol]
   Genes: k141_87_3

2. Chloramphenicol extrusion (CMt2ex)
   Chloramphenicol [cytosol] + H+ [periplasm] => Chloramphenicol [extracellular space] + H+ [cytosol]
   Genes: k141_87_3

3. Chloramphenicol extrusion via ABC system (CMtexabc)
   ATP [cytosol] + Chloramphenicol [cytosol] + H2O [cytosol] => ADP [cytosol] + Chloramphenicol [extracellular space] + H+ [cytosol] + Phosphate [cytosol]
   Genes: k141_34_64

4. Formaldehyde extrusion pump (FALDep)
   Formaldehyde [cytosol] + H+ [periplasm] => Formaldehyde [extracellular space] + H+ [cytosol]
   Genes: k141_87_3

5. Indole 3 acetic acid export  periplasm (IND3ACtpp)
   H+ [periplasm] + Indole 3 acetate [cytosol] => H+ [cytosol] + Indole 3 acetate [periplasm]

6. Indole transport out via proton antiport  cytosolexternal (INDOLEt5)
   H+ [periplasm] + Indole [cytosol] => H+ [cytosol] + Indole [extracellular space]
   Genes: k141_87_3

7. Indole transport out via proton antiport  periplasmexternal (INDOLEt6)
   H+ [periplasm] + Indole [periplasm] => H+ [cytosol] + Indole [extracellular space]
   Genes: k141_87_3

8. M xylene  transport out via proton antiport  cytosolexternal (MXYLt5)
   H+ [periplasm] + M-Xylene [cytosol] => H+ [cytosol] + M-Xylene [extracellular space]
   Genes: k141_87_3

9. M xylene transport out via proton antiport  periplasmexternal (MXYLt6)
   H+ [periplasm] + M-Xylene [periplasm] => H+ [cytosol] + M-Xylene [extracellular space]
   Genes: k141_87_3

10. Phenylethanol extrusiont via ABC system (PEALtabc)
   ATP [cytosol] + H2O [cytosol] + Phenylethyl alcohol [cytosol] => ADP [cytosol] + H+ [cytosol] + Phenylethyl alcohol [extracellular space] + Phosphate [cytosol]
   Genes: k141_34_64

11. P xylene  transport out via proton antiport  cytosolexternal (PXYLt5)
   H+ [periplasm] + P-methyltoluene [cytosol] => H+ [cytosol] + P-methyltoluene [extracellular space]
   Genes: k141_87_3

12. P xylene transport out via proton antiport  periplasmexternal (PXYLt6)
   H+ [periplasm] + P-methyltoluene [periplasm] => H+ [cytosol] + P-methyltoluene [extracellular space]
   Genes: k141_87_3

13. Toluene  transport out via proton antiport  cytosolexternal (TOLt5)
   H+ [periplasm] + Toluene [cytosol] => H+ [cytosol] + Toluene [extracellular space]
   Genes: k141_87_3

14. Toluene transport out via proton antiport  periplasmexternal (TOLt6)
   H+ [periplasm] + Toluene [periplasm] => H+ [cytosol] + Toluene [extracellular space]
   Genes: k141_87_3

15. Tetracycline transport via TtgABC  system (TTRCYCt5)
   H+ [periplasm] + Tetracycline [cytosol] => H+ [cytosol] + Tetracycline [extracellular space]
   Genes: k141_87_3

Genes: k141_87_3, k141_34_64